One subsystem of Generated by homology with MetaCyc database (JunGeng/Microbiota-D3), a genome-scale metabolic model of an organism or community that the file does not name: 4 reactions and 7 genes.

1. carbamoyl phosphate synthase;carbamoyl-phosphate synthetase;carbamoyl phosphate synthetase;glutamine-dependent carbamoyl-phosphate synthase;carbamoyl-phosphate synthase (glutamine-hydrolysing), EC 6.3.5.5
   2 ATP + L-glutamine + hydrogencarbonate + H2O -> 2 ADP + carbamoyl phosphate + L-glutamate + 2 H+ + phosphate  (system)
   Genes: WP_004607186.1 or WP_004608166.1 or WP_009249003.1 or WP_009249331.1

2. L-ornithine carbamoyltransferase;ornithine carbamoyltransferase, catabolic, EC 2.1.3.3
   carbamoyl phosphate + L-ornithine <-> L-citrulline + H+ + phosphate  (system)
   Genes: WP_004606507.1

3. arginosuccinate synthetase;argininosuccinate synthase, EC 6.3.4.5
   ATP + L-aspartate + L-citrulline -> AMP + L-arginino-succinate + diphosphate + H+  (system)
   Genes: WP_004607013.1

4. argininosuccinate lyase;argininosuccinase, EC 4.3.2.1
   L-arginino-succinate <-> L-arginine + fumarate  (system)
   Genes: WP_004606702.1

Subsystem: L-arginine biosynthesis I (via L-ornithine)